One subsystem of AGORA2 Bacillus cereus AH1271, a genome-scale metabolic model of Bacillus cereus AH1271, version 2.01: 3 reactions and 8 genes.

- Geranyl diphosphate + H2O <-> (3R)-Linalool + Diphosphate in the cytosol. geranyl-diphosphate diphosphate-lyase [(3R)-linalool-forming], encoded by BCERE0028_RS07165 or WP_000684763.1.
- H2O + NAD+ + trans-Citral <-> Geranic acid + 2 H+ + NADH in the cytosol. geranial:NAD+ oxidoreductase, encoded by WP_000414853.1 or BCERE0028_RS18095 or WP_000570355.1 or BCERE0028_RS11100.
- 3-Hydroxy-5-methylhex-4-enoyl-CoA + NAD+ <-> 5-Methyl-3-oxo-4-hexenoyl-CoA + H+ + NADH in the cytosol. 3-hydroxy-5-methylhex-4-enoyl-CoA:NAD+ oxidoreductase, encoded by WP_000486391.1 or BCERE0028_RS23385.

Genes: BCERE0028_RS07165, WP_000684763.1, WP_000414853.1, BCERE0028_RS18095, WP_000570355.1, BCERE0028_RS11100, WP_000486391.1, BCERE0028_RS23385

Subsystem: Geraniol degradation